photorespiration in Arabidopsis thaliana
Subsystem of Arnold2014_WT_cold_Loopless_Cyclic (HAHerrmann/FluxSamplingCol0Fum2), a genome-scale metabolic model of Arabidopsis thaliana. It holds 11 reactions and 29 genes.

- Ribulose 1,5-bisphosphate + O2, oxygen => 2-Phosphoglycolate + 2 H+, proton + 3-Phosphoglycerate in the chloroplast. RuBisCO (EC 4.1.1.39), encoded by 8*(rbcL) and 8*(RBCS1B or RBCS2B or RBCS1A or RBCS3B). Closed in the default model.
- 2-Phosphoglycolate + H2O, water => Glycolate + Orthophosphate in the chloroplast. PGCA phosphorylase (EC 3.1.3.18), encoded by PGLP1 or AT5G36790 or PGLP2. Closed in the default model.
- 2 Hydrogen peroxide => O2, oxygen + 2 H2O, water in the peroxisome. Catalase (EC 1.11.1.6), encoded by 4*(CAT3 or CAT1 or CAT2).
- Glycolate + O2, oxygen => Glyoxylate + Hydrogen peroxide in the peroxisome. GCA oxidase (EC 1.1.3.15), encoded by GOX1 or GOX2 or HAOX2 or GOX3.
- NAD+ + Malate => H+, proton + NADH + Oxaloacetate in the peroxisome. Mal dehydrogenase (EC 1.1.1.37), encoded by PMDH1 or PMDH2. Closed in the default model.
- Hydroxypyruvate + NADH + H+, proton => Glycerate + NAD+ in the peroxisome. GCEA dehydrogenase (EC 1.1.1.29), encoded by HPR. Closed in the default model.
- ATP + Glycerate => H+, proton + ADP + 3-Phosphoglycerate in the chloroplast. GCEA kinase (EC 2.7.1.31), encoded by AT1G80380. Closed in the default model.
- H+, proton + Lipoylprotein + Glycine => Aminomethyldihydrolipoylprotein + CO2, carbon dioxide in the mitochondrion. Gly dehydrogenase (EC 1.4.4.2), encoded by 2*(GLDP1 or GLDP2).
- Aminomethyldihydrolipoylprotein + 5,6,7,8-Tetrahydrofolate => 5,10-Methylenetetrahydrofolate + Ammonia + Dihydrolipolprotein in the mitochondrion. Aminomethyltransferase (EC 2.1.2.10), encoded by AT1G11860.
- NAD+ + Dihydrolipolprotein => NADH + Lipoylprotein + H+, proton in the mitochondrion. DHL dehydrogenase (EC 1.8.1.4), encoded by 2*(mtLPD1 or mtLPD2).
- 5,10-Methylenetetrahydrofolate + Glycine + H2O, water <=> 5,6,7,8-Tetrahydrofolate + Serine in the mitochondrion. Gly hydroxymethyltransferase (EC 2.1.2.1), encoded by 4*(SHM1 or SHM2).